One subsystem of Path2Models BMID000000142489, a genome-scale metabolic model of Eubacterium siraeum V10Sc8a: 7 reactions and 6 genes.
The model assigns no subsystems; reactions are grouped by the KEGG pathway of their KEGG reaction, so a group may be only a fragment of its pathway. Arrows are two-way because the pipeline did not curate directions.

1. Phenylacetate:CoA ligase, EC 6.2.1.-, 6.2.1.30
   diphosphate(3-) + AMP + phenylacetyl-CoA(4-) <-> CoA + ATP + phenylacetate  (intracellular)
   Genes: ES1_01680 or ES1_02900 or ES1_17630

2. L-Phenylalanine:2-oxoglutarate aminotransferase, EC 2.6.1.1, 2.6.1.24, 2.6.1.42, 2.6.1.5, 2.6.1.57, 2.6.1.58, 2.6.1.60, 2.6.1.7, 2.6.1.9
   2-oxoglutarate + L-phenylalanine <-> keto-phenylpyruvate + L-glutamate  (intracellular)
   Genes: ES1_21970

3. L-phenylalanine:NAD+ oxidoreductase (deaminating), EC 1.4.1.20, 1.4.1.9
   H2O + NAD(+) + L-phenylalanine <-> H(+) + NADH(2-) + NH4(+) + keto-phenylpyruvate  (intracellular)
   Genes: ES1_21970

4. acetaldehyde:NAD+ oxidoreductase (CoA-acetylating), EC 1.2.1.10
   H(+) + NADH(2-) + acetyl-CoA(4-) <-> CoA + acetaldehyde + NAD(+)  (intracellular)
   Genes: ES1_06490

5. 4-hydroxy-2-oxopentanoate pyruvate-lyase (acetaldehyde-forming), EC 4.1.3.39
   pyruvate + acetaldehyde <-> 4-hydroxy-2-oxopentanoate  (intracellular)
   Genes: ES1_22750

6. L-Phenylalanine:oxygen oxidoreductase (deaminating), EC 1.4.3.2
   H2O + dioxygen + L-phenylalanine <-> NH4(+) + keto-phenylpyruvate + hydrogen peroxide  (intracellular)
   Genes: ES1_21970

7. L-phenylalanine:pyruvate aminotransferase, EC 2.6.1.58
   pyruvate + L-phenylalanine <-> keto-phenylpyruvate + L-alanine zwitterion  (intracellular)
   Genes: ES1_21970

Genes: ES1_22750, ES1_01680, ES1_02900, ES1_17630, ES1_21970, ES1_06490

Subsystem: Phenylalanine metabolism